One subsystem of Lactobacillus salivarius strain KLW008 (Tjmoutinho/Lactobacillus), a genome-scale metabolic model of Ligilactobacillus salivarius: 3 reactions and 3 genes.
The model file names no subsystems; reactions are grouped by the subsystem or pathway that their identifiers have in BiGG, VMH, KEGG or MetaCyc, so a group may be only a fragment of its pathway.

1. Shikimate:NADP+ 3-oxidoreductase, EC 1.1.1.25, 1.1.1.282
   NADP + Shikimate <-> NADPH + H+ + 3-Dehydroshikimate  (cytosol)
   Genes: 1624__SBML_DOTbSBML_DOT__peg_._479

2. L-arogenate:2-oxoglutarate aminotransferase, EC 2.6.1.57, 2.6.1.78
   Oxaloacetate + Pretyrosine <-> L-Aspartate + Prephenate  (cytosol)
   Genes: 1624__SBML_DOTbSBML_DOT__peg_._1371

3. 3-Dehydroquinate hydro-lyase, EC 4.2.1.10
   5-Dehydroquinate -> H2O + 3-Dehydroshikimate  (cytosol)
   Genes: 1624__SBML_DOTbSBML_DOT__peg_._478

Subsystem: Phenylalanine, tyrosine and tryptophan biosynthesis